One subsystem of AGORA2 Enterobacter nov ERR2221289, a genome-scale metabolic model of Enterobacter nov ERR2221289, version 2.01: 187 reactions and 104 genes.

reaction | equation | compartment | EC | gene rule | PMID
Demand for ATP, Cytosolic | ATP + H2O -> ADP + H+ + phosphate | cytosol | - | - | -
DNA replication | -> DNA replication | cytosol | - | unknown gene and ERR2221289.contigs.RAST.CDS.3539 and ERR2221289.contigs.RAST.CDS.4339 and ERR2221289.contigs.RAST.CDS.5180 and ERR2221289.contigs.RAST.CDS.6087 and ERR2221289.contigs.RAST.CDS.1381 and ERR2221289.contigs.RAST.CDS.3662 and ERR2221289.contigs.RAST.CDS.6080 and ERR2221289.contigs.RAST.CDS.4194 and ERR2221289.contigs.RAST.CDS.1379 and ERR2221289.contigs.RAST.CDS.1382 and ERR2221289.contigs.RAST.CDS.2698 and unknown genes and ERR2221289.contigs.RAST.CDS.1255 and (ERR2221289.contigs.RAST.CDS.433 or ERR2221289.contigs.RAST.CDS.4872) and ERR2221289.contigs.RAST.CDS.2806 and (ERR2221289.contigs.RAST.CDS.996 or ERR2221289.contigs.RAST.CDS.6122) and unknown genes and (ERR2221289.contigs.RAST.CDS.1017 or ERR2221289.contigs.RAST.CDS.3771) and unknown gene | -
Protein biosynthesis | -> Protein biosynthesis | cytosol | - | ERR2221289.contigs.RAST.CDS.274 and ERR2221289.contigs.RAST.CDS.270 and ERR2221289.contigs.RAST.CDS.2482 and ERR2221289.contigs.RAST.CDS.4123 and unknown gene and ERR2221289.contigs.RAST.CDS.4124 and (ERR2221289.contigs.RAST.CDS.5197 or ERR2221289.contigs.RAST.CDS.272) and ERR2221289.contigs.RAST.CDS.5004 and ERR2221289.contigs.RAST.CDS.5622 and ERR2221289.contigs.RAST.CDS.4122 and ERR2221289.contigs.RAST.CDS.1869 and ERR2221289.contigs.RAST.CDS.262 and ERR2221289.contigs.RAST.CDS.4433 and ERR2221289.contigs.RAST.CDS.269 and unknown gene and ERR2221289.contigs.RAST.CDS.5140 and ERR2221289.contigs.RAST.CDS.3787 and unknown gene and (ERR2221289.contigs.RAST.CDS.2515 or ERR2221289.contigs.RAST.CDS.2107) and ERR2221289.contigs.RAST.CDS.5005 and ERR2221289.contigs.RAST.CDS.275 and ERR2221289.contigs.RAST.CDS.1383 and ERR2221289.contigs.RAST.CDS.258 and ERR2221289.contigs.RAST.CDS.267 and ERR2221289.contigs.RAST.CDS.5678 and ERR2221289.contigs.RAST.CDS.264 and ERR2221289.contigs.RAST.CDS.1868 and ERR2221289.contigs.RAST.CDS.4024 and ERR2221289.contigs.RAST.CDS.2808 and ERR2221289.contigs.RAST.CDS.260 and ERR2221289.contigs.RAST.CDS.251 and ERR2221289.contigs.RAST.CDS.749 and ERR2221289.contigs.RAST.CDS.265 and ERR2221289.contigs.RAST.CDS.415 and ERR2221289.contigs.RAST.CDS.1870 and unknown gene and ERR2221289.contigs.RAST.CDS.171 and ERR2221289.contigs.RAST.CDS.250 and ERR2221289.contigs.RAST.CDS.1503 and ERR2221289.contigs.RAST.CDS.4332 and ERR2221289.contigs.RAST.CDS.1657 and ERR2221289.contigs.RAST.CDS.5002 and ERR2221289.contigs.RAST.CDS.268 and ERR2221289.contigs.RAST.CDS.1726 and ERR2221289.contigs.RAST.CDS.5640 and ERR2221289.contigs.RAST.CDS.1658 and ERR2221289.contigs.RAST.CDS.252 and ERR2221289.contigs.RAST.CDS.1725 and ERR2221289.contigs.RAST.CDS.1871 and ERR2221289.contigs.RAST.CDS.253 and ERR2221289.contigs.RAST.CDS.284 and ERR2221289.contigs.RAST.CDS.255 and ERR2221289.contigs.RAST.CDS.1866 and ERR2221289.contigs.RAST.CDS.2481 and (ERR2221289.contigs.RAST.CDS.2128 or ERR2221289.contigs.RAST.CDS.475) and ERR2221289.contigs.RAST.CDS.254 and ERR2221289.contigs.RAST.CDS.266 and ERR2221289.contigs.RAST.CDS.5641 and ERR2221289.contigs.RAST.CDS.2391 and ERR2221289.contigs.RAST.CDS.273 and ERR2221289.contigs.RAST.CDS.3766 and (ERR2221289.contigs.RAST.CDS.2700 or ERR2221289.contigs.RAST.CDS.5198) and ERR2221289.contigs.RAST.CDS.257 and ERR2221289.contigs.RAST.CDS.3672 and ERR2221289.contigs.RAST.CDS.259 and ERR2221289.contigs.RAST.CDS.1609 and ERR2221289.contigs.RAST.CDS.4580 and ERR2221289.contigs.RAST.CDS.5076 and ERR2221289.contigs.RAST.CDS.261 and ERR2221289.contigs.RAST.CDS.6121 and ERR2221289.contigs.RAST.CDS.263 and ERR2221289.contigs.RAST.CDS.1606 and unknown gene and ERR2221289.contigs.RAST.CDS.256 and ERR2221289.contigs.RAST.CDS.5677 and ERR2221289.contigs.RAST.CDS.2400 and ERR2221289.contigs.RAST.CDS.277 | -
RNA transcription | -> RNA transcription | cytosol | - | ERR2221289.contigs.RAST.CDS.6123 and unknown gene and ERR2221289.contigs.RAST.CDS.4126 and ERR2221289.contigs.RAST.CDS.4482 and unknown gene and ERR2221289.contigs.RAST.CDS.276 and ERR2221289.contigs.RAST.CDS.1608 and ERR2221289.contigs.RAST.CDS.6108 and ERR2221289.contigs.RAST.CDS.5626 and ERR2221289.contigs.RAST.CDS.1384 and unknown genes and ERR2221289.contigs.RAST.CDS.4125 | -
Boundary reactions, cytosol, leaves the system: 4-Hydroxy-benzyl alcohol; 5-deoxyribose; 5-Methylthio-D-ribose; Hydroquinone.
Boundary reactions, cytosol, both ways: 4,5-dihydroxy-2,3-pentanedione; Produced biomass.
Boundary reactions, extracellular space, both ways: (S)-propane-1,2-diol; 1,5-Diaminopentane; meso-2,6-Diaminoheptanedioate; 2-Dehydro-3-deoxy-D-gluconate; 2-Hydroxyphenylacetate; (3,4-dihydroxyphenyl)acetate; 3-Hydroxyphenylacetate; L-cysteate(1-); Acetate; Acetaldehyde; N-acetyl-D-glucosamine; (R)-Acetoin; Adenosine; Adenosylcobalamin; 2-Oxoglutarate; D-alanine; L-alanine; L-alanyl-L-aspartate; L-alanyl-L-glutamine; L-alanyl-L-glutamate; L-alanylglycine; L-alanyl-L-histidine; L-alanyl-L-leucine; L-alanyl-L-threonine; Allantoin; L-arabinose; Arbutin; L-arginine; arsenite; arsenate; L-aspartate; R R 2 3 Butanediol; butanesulfonate; calcium(2+); Cob(I)alamin; Cob(II)alamin; Cadmium; cellobiose; L-cysteinylglycine; Choline; Citrate; Chloride; Carbon dioxide; Co2+; cytosine; Cu2+; Cyanate; Cytidine; 2-deoxyadenosine; Deoxycytidine; Deoxyguanosine; 2,3-dihydroxicinnamic acid; 3-(2,3-Dihydroxyphenyl)propanoate; Diacetyl; Deoxyinosine; 2-deoxy-D-ribose; Deoxyuridine; Ethanolamine; ethanesulfonate; Ethanol; Fe2+; Fe3+; Ferrichrome; Formate; D-Fructose; L-Fucose 1-phosphate; Fumarate; D-Glucose 6-phosphate; D-Galactose; D-Galactarate; D-Galactonate; galactitol; D-Galacturonate; D-Glucosamine; glycolaldehyde; D-glucose; D-gluconate; D-glucarate(2-); D-glucuronate; L-glutamine; L-glutamate; Glycine; Glycyl-L-asparagine; Glycyl-L-aspartate; glycine betaine; Glycerol; Glycerol 3-phosphate; Gly-Cys; Glycyl-L-glutamine; Glycyl-L-glutamate; Glycylleucine; Glycyl-L-methionine; Glycylphenylalanine; Glycylproline; Glycyl-L-tyrosine; Guanosine; proton; Water; Hexadecanoate (n-C16:0); hexanesulfonate; Hg2+; L-histidine; Hypoxanthine; L-isoleucine; Indole; myo-inositol; Inosine; Isethionic acid; potassium; D-lactate; L-lactate; Lactose; L-leucine; L-lysine; L-malate; Maltose; Maltohexaose; maltotriose; D-Mannose; D-Mannose 6-phosphate; mannotriose (beta-1,4); D-Methionine; L-methionine; L-methionyl-L-alanine; L-methionine-R-sulfoxide; L-Methionine Sulfoxide; magnesium; Mn2+; D-Mannitol; 3-(n-Morpholino)Propanesulfonic Acid; methanesulfonate; Sodium; Ammonium; nickel; NMN; Nitrite; Nitrate; O2; octadecanoate (n-C18:0); Ornithine; oxalate(2-); Lead; L-phenylalanine; Protoheme; hydrogenphosphate; (R)-Pantothenate; Diphosphate; Phenylpropanoate; L-proline; Putrescine.
Boundary reactions, extracellular space, both ways: D-ribose; L-Rhamnose; Salicin; D-glucitol; D-serine; L-serine; Siroheme; sulfate; Spermidine; Succinate; Sucrose; sulfoacetate; Taurine; Thiamin; Thymidine; Trehalose; L-tryptophan; thiosulfate(2-); tetradecanoate (n-C14:0); L-tyrosine; uracil; Uridine; L-valine; Xanthine; xanthosine; aldehydo-D-xylose; Zinc.

Genes: ERR2221289.contigs.RAST.CDS.3539, ERR2221289.contigs.RAST.CDS.4339, ERR2221289.contigs.RAST.CDS.5180, ERR2221289.contigs.RAST.CDS.6087, ERR2221289.contigs.RAST.CDS.1381, ERR2221289.contigs.RAST.CDS.3662, ERR2221289.contigs.RAST.CDS.6080, ERR2221289.contigs.RAST.CDS.4194, ERR2221289.contigs.RAST.CDS.1379, ERR2221289.contigs.RAST.CDS.1382, ERR2221289.contigs.RAST.CDS.2698, ERR2221289.contigs.RAST.CDS.1255, ERR2221289.contigs.RAST.CDS.433, ERR2221289.contigs.RAST.CDS.4872, ERR2221289.contigs.RAST.CDS.2806, ERR2221289.contigs.RAST.CDS.996, ERR2221289.contigs.RAST.CDS.6122, ERR2221289.contigs.RAST.CDS.1017, ERR2221289.contigs.RAST.CDS.3771, ERR2221289.contigs.RAST.CDS.274, ERR2221289.contigs.RAST.CDS.270, ERR2221289.contigs.RAST.CDS.2482, ERR2221289.contigs.RAST.CDS.4123, ERR2221289.contigs.RAST.CDS.4124, ERR2221289.contigs.RAST.CDS.5197, ERR2221289.contigs.RAST.CDS.272, ERR2221289.contigs.RAST.CDS.5004, ERR2221289.contigs.RAST.CDS.5622, ERR2221289.contigs.RAST.CDS.4122, ERR2221289.contigs.RAST.CDS.1869, ERR2221289.contigs.RAST.CDS.262, ERR2221289.contigs.RAST.CDS.4433, ERR2221289.contigs.RAST.CDS.269, ERR2221289.contigs.RAST.CDS.5140, ERR2221289.contigs.RAST.CDS.3787, ERR2221289.contigs.RAST.CDS.2515, ERR2221289.contigs.RAST.CDS.2107, ERR2221289.contigs.RAST.CDS.5005, ERR2221289.contigs.RAST.CDS.275, ERR2221289.contigs.RAST.CDS.1383, ERR2221289.contigs.RAST.CDS.258, ERR2221289.contigs.RAST.CDS.267, ERR2221289.contigs.RAST.CDS.5678, ERR2221289.contigs.RAST.CDS.264, ERR2221289.contigs.RAST.CDS.1868, ERR2221289.contigs.RAST.CDS.4024, ERR2221289.contigs.RAST.CDS.2808, ERR2221289.contigs.RAST.CDS.260, ERR2221289.contigs.RAST.CDS.251, ERR2221289.contigs.RAST.CDS.749, ERR2221289.contigs.RAST.CDS.265, ERR2221289.contigs.RAST.CDS.415, ERR2221289.contigs.RAST.CDS.1870, ERR2221289.contigs.RAST.CDS.171, ERR2221289.contigs.RAST.CDS.250, ERR2221289.contigs.RAST.CDS.1503, ERR2221289.contigs.RAST.CDS.4332, ERR2221289.contigs.RAST.CDS.1657, ERR2221289.contigs.RAST.CDS.5002, ERR2221289.contigs.RAST.CDS.268, ERR2221289.contigs.RAST.CDS.1726, ERR2221289.contigs.RAST.CDS.5640, ERR2221289.contigs.RAST.CDS.1658, ERR2221289.contigs.RAST.CDS.252, ERR2221289.contigs.RAST.CDS.1725, ERR2221289.contigs.RAST.CDS.1871, ERR2221289.contigs.RAST.CDS.253, ERR2221289.contigs.RAST.CDS.284, ERR2221289.contigs.RAST.CDS.255, ERR2221289.contigs.RAST.CDS.1866, ERR2221289.contigs.RAST.CDS.2481, ERR2221289.contigs.RAST.CDS.2128, ERR2221289.contigs.RAST.CDS.475, ERR2221289.contigs.RAST.CDS.254, ERR2221289.contigs.RAST.CDS.266, ERR2221289.contigs.RAST.CDS.5641, ERR2221289.contigs.RAST.CDS.2391, ERR2221289.contigs.RAST.CDS.273, ERR2221289.contigs.RAST.CDS.3766, ERR2221289.contigs.RAST.CDS.2700, ERR2221289.contigs.RAST.CDS.5198, ERR2221289.contigs.RAST.CDS.257, ERR2221289.contigs.RAST.CDS.3672, ERR2221289.contigs.RAST.CDS.259, ERR2221289.contigs.RAST.CDS.1609, ERR2221289.contigs.RAST.CDS.4580, ERR2221289.contigs.RAST.CDS.5076, ERR2221289.contigs.RAST.CDS.261, ERR2221289.contigs.RAST.CDS.6121, ERR2221289.contigs.RAST.CDS.263, ERR2221289.contigs.RAST.CDS.1606, ERR2221289.contigs.RAST.CDS.256, ERR2221289.contigs.RAST.CDS.5677, ERR2221289.contigs.RAST.CDS.2400, ERR2221289.contigs.RAST.CDS.277, ERR2221289.contigs.RAST.CDS.6123, ERR2221289.contigs.RAST.CDS.4126, ERR2221289.contigs.RAST.CDS.4482, ERR2221289.contigs.RAST.CDS.276, ERR2221289.contigs.RAST.CDS.1608, ERR2221289.contigs.RAST.CDS.6108, ERR2221289.contigs.RAST.CDS.5626, ERR2221289.contigs.RAST.CDS.1384, ERR2221289.contigs.RAST.CDS.4125

Subsystem: Exchange/demand reaction